AGORA2 Streptococcus mutans NLML5: NAD metabolism
Organism: Streptococcus mutans NLML5
14 reactions and 15 genes.

reaction | equation | compartment | EC | gene rule | PMID
NAD Kinase | ATP + NAD+ → ADP + H+ + NADP+ | cytosol | 2.7.1.23 | SMU70_RS00280 | -
NAD kinase (dTTP) | dTTP + NAD+ → dTDP + H+ + NADP+ | cytosol | 2.7.1.23 | SMU70_RS00280 | -
nicotinamide-nucleotide adenylyltransferase | ATP + H+ + NMN → NAD+ + Diphosphate | cytosol | 2.7.7.1, 2.7.7.18 | SMU70_RS07965 | -
NMN phosphatase | ADP + H+ + NMN → ATP + N-Ribosylnicotinamide | cytosol | 3.1.3.2 | SMU70_RS01575 | -
Purine-Nucleoside Phosphorylase | phosphate + N-Ribosylnicotinamide ⇌ H+ + Nicotinamide + alpha-D-Ribose 1-phosphate | cytosol | 2.4.2.-, 2.4.2.1 | (SMU70_RS04125 or SMU70_RS04115) or SMU70_RS04125 or (WP_002265569.1 or deoD [WP_002263215.1]) | -
nicotinamidase | H2O + Nicotinamide → Nicotinate + Ammonium | cytosol | 3.5.1.19 | SMU70_RS07900 | -
NAPRTase | H+ + Nicotinate + 5-Phospho-alpha-D-ribose 1-diphosphate → Nicotinate D-ribonucleotide + Diphosphate | cytosol | 2.4.2.11 | SMU70_RS08040 or WP_002286161.1 | -
Nicotinate-Nucleotide Adenylyltransferase | ATP + H+ + Nicotinate D-ribonucleotide → Deamino-NAD+ + Diphosphate | cytosol | 2.7.7.1, 2.7.7.18 | 857128.3.254_4.peg | -
NAD synthase (nh3) | ATP + Deamino-NAD+ + Ammonium → AMP + H+ + NAD+ + Diphosphate | cytosol | 6.3.1.5, 6.3.5.1 | 857128.3.239.peg | -
NAD Synthase (Glutamine-Hydrolysing) | ATP + Deamino-NAD+ + L-glutamine + H2O → AMP + L-glutamate + H+ + NAD+ + Diphosphate | cytosol | 6.3.5.1 | WP_002286534.1 | -
Nicotinate-nucleotide dimethylbenzimidazole phosphoribosyltransferase | 5,6-Dimethylbenzimidazole + Nicotinate D-ribonucleotide → N1-(5-Phospho-alpha-D-ribosyl)-5,6-dimethylbenzimidazole + H+ + Nicotinate | cytosol | 2.4.2.21 | - | -
nucleotide phosphatase | H+ + Nicotinate + alpha-D-Ribose 1-phosphate ⇌ Nicotinate D-ribonucleoside + phosphate | cytosol | 2.4.2.1 | (SMU70_RS04125 or SMU70_RS04115) or (WP_002265569.1 or deoD [WP_002263215.1]) | -
Nicotinate D-Ribonucleotide Phosphohydrolase | H2O + Nicotinate D-ribonucleotide → Nicotinate D-ribonucleoside + phosphate | cytosol | 3.1.3.-, 3.1.3.5 | SMU70_RS00835 | -
NADH peroxidase | Hydrogen peroxide + H+ + NADH → 2 H2O + NAD+ | cytosol | - | SMU70_RS07730 or SMU70_RS07730 | -